Aminosugar metabolism in Escherichia coli TW15901
Subsystem of AGORA2 Escherichia coli TW15901, a genome-scale metabolic model of Escherichia coli TW15901, version 2.01. It holds 13 reactions and 13 genes.

1. N-Acetylneuraminate lyase (ACNML), EC 4.1.3.3
   N-acetylneuraminate => N-acetyl-D-mannosamine + Pyruvate  (cytosol)
   Genes: BD75_RS06095
   Rhea 23299; KEGG R01811; MetaNetX MNXR95296

2. N-Acetyl-D-Mannosamine Kinase (AMANK), EC 2.7.1.60
   N-acetyl-D-mannosamine + ATP => N-acetyl-D-mannosamine 6-phosphate(2-) + ADP + H+  (cytosol)
   Genes: BD75_RS06110
   Rhea 25256; KEGG R02705; MetaNetX MNXR95805

3. N-acetylmannosamine 6-phosphate epimerase (AMANAPEr), EC 5.1.3.9
   N-acetyl-D-mannosamine 6-phosphate(2-) <=> N-acetyl-D-glucosamine 6-phosphate(2-)  (cytosol)
   Genes: BD75_RS06105
   MetaNetX MNXR81674

4. N-Acetylglucosamine-6-Phosphate Deacetylase (AGDC), EC 3.5.1.25
   N-acetyl-D-glucosamine 6-phosphate(2-) + H2O => Acetate + D-Glucosamine 6-phosphate  (cytosol)
   Genes: BD75_RS19170
   Rhea 22939; KEGG R02059; MetaNetX MNXR95528

5. Glucosamine-6-Phosphate Deaminase (G6PDA), EC 3.5.99.6
   D-Glucosamine 6-phosphate + H2O => D-Fructose 6-phosphate + Ammonium  (cytosol)
   Genes: BD75_RS19165
   Rhea 12175; KEGG R00765; MetaNetX MNXR99905

6. Glutamine-Fructose-6-Phosphate Transaminase (GF6PTA), EC 2.6.1.16
   D-Fructose 6-phosphate + L-glutamine => D-Glucosamine 6-phosphate + L-glutamate  (cytosol)
   Genes: 1005562.3.4135.peg
   MetaNetX MNXR100107

7. UDP-N-acetyl-D-glucosamine 2-epimerase (Hydrolysis) (UAG2EMA), EC 3.2.1.183, 5.1.3.14, 5.1.3.7
   H2O + UDP-N-acetyl-alpha-D-glucosamine(2-) <=> N-acetyl-D-mannosamine + H+ + UDP  (cytosol)
   Genes: BD75_RS03225
   KEGG R00414; MetaNetX MNXR105025

8. UDP-N-Acetylglucosamine Diphosphorylase (UAGDP), EC 2.7.7.23
   N-Acetyl-D-glucosamine 1-phosphate + H+ + UTP => Diphosphate + UDP-N-acetyl-alpha-D-glucosamine(2-)  (cytosol)
   Genes: 1005562.3.4136_5_4.peg
   MetaNetX MNXR105033

9. UDP-N-acetylglucosamine 2-epimerase (UAG2E), EC 5.1.3.14
   UDP-N-acetyl-alpha-D-glucosamine(2-) <=> UDP-N-acetyl-D-mannosamine  (cytosol)
   Genes: BD75_RS03225
   MetaNetX MNXR55976

10. UDP-N-acetyl-D-mannosamine oxidoreductase (UACMAMO), EC 1.1.1.336
   H2O + 2 NAD+ + UDP-N-acetyl-D-mannosamine => 3 H+ + 2 NADH + UDP-N-acetyl-D-mannosaminouronate  (cytosol)
   Genes: BD75_RS03220
   MetaNetX MNXR55975

11. UDP-N-Acetylglucosamine 4-Epimerase (UAG4E), EC 5.1.3.7
   UDP-N-acetyl-alpha-D-glucosamine(2-) <=> UDP-N-acetyl-D-galactosamine(2-)  (cytosol)
   Genes: BD75_RS18670 or (BD75_RS11570 or BD75_RS18670)
   MetaNetX MNXR55978

12. UDP-N-acetylglucosamine acyltransferase (UAGAAT), EC 2.3.1.129
   (R)-3-Hydroxytetradecanoyl-[acyl-carrier protein] + UDP-N-acetyl-alpha-D-glucosamine(2-) <=> acyl carrier protein + UDP-3-O-(3-hydroxytetradecanoyl)-N-acetylglucosamine  (cytosol)
   Genes: BD75_RS21170
   MetaNetX MNXR38095

13. UDP-N-acetylglucosamine 1-carboxyvinyltransferase (EC 2.5.1.7) (UAGCVT_r)
   Phosphoenolpyruvate + UDP-N-acetyl-alpha-D-glucosamine(2-) <=> phosphate + UDP-N-acetyl-3-O-(1-carboxyvinyl)-D-glucosamine  (cytosol)
   Genes: BD75_RS06265
   MetaNetX MNXR55980